Glycerophospholipid metabolism in an organism or community that the file does not name
Subsystem of SRR9222196.asm1 (Gibbons-Lab/2021_microbiome_course_data), a genome-scale metabolic model of an organism or community that the file does not name. It holds 65 reactions and 10 genes.
The model file names no subsystems; reactions are grouped by the subsystem or pathway that their identifiers have in BiGG, VMH, KEGG or MetaCyc, so a group may be only a fragment of its pathway.

1. 2-acyl-glycerophospho-ethanolamine acyltransferase (n-C18:1) (2AGPEAT181)
   2-Acyl-sn-glycero-3-phosphoethanolamine (n-C18:1) + ATP + Octadecenoate (n-C18:1) -> AMP + Phosphatidylethanolamine (dioctadec-11-enoyl, n-C18:1) + Diphosphate  (cytosol)

2. 2-acyl-glycerophospho-glycerol acyltransferase (n-C14:0) (2AGPGAT140)
   2-Acyl-sn-glycero-3-phosphoglycerol (n-C14:0) + ATP + Tetradecanoate (n-C14:0) -> AMP + Phosphatidylglycerol (ditetradecanoyl, n-C14:0) + Diphosphate  (cytosol)

3. 2-acyl-glycerophospho-glycerol acyltransferase (n-C16:0) (2AGPGAT160)
   2-Acyl-sn-glycero-3-phosphoglycerol (n-C16:0) + ATP + Hexadecanoate (n-C16:0) -> AMP + Phosphatidylglycerol (dihexadecanoyl, n-C16:0) + Diphosphate  (cytosol)

4. Cardiolipin synthase (n-C16:0) (CLPNS160)
   2 Phosphatidylglycerol (dihexadecanoyl, n-C16:0) <-> Cardiolipin (tetrahexadecanoyl, n-C16:0) + Glycerol  (cytosol)

5. CLS
   CDP-1,2-dihexadecanoylglycerol + Phosphatidylglycerol (dihexadecanoyl, n-C16:0) <-> Cardiolipin (tetrahexadecanoyl, n-C16:0) + CMP + H+  (cytosol)

6. 2-acyl-glycerophospho-glycerol acyltransferase (n-C18:0) (2AGPGAT180)
   2-Acyl-sn-glycero-3-phosphoglycerol (n-C18:0) + ATP + Octadecanoate (n-C18:0) -> AMP + Phosphatidylglycerol (dioctadecanoyl, n-C18:0) + Diphosphate  (cytosol)

7. 2-acyl-glycerophospho-glycerol acyltransferase (n-C18:1) (2AGPGAT181)
   2-Acyl-sn-glycero-3-phosphoglycerol (n-C18:1) + ATP + Octadecenoate (n-C18:1) -> AMP + Phosphatidylglycerol (dioctadec-11-enoyl, n-C18:1) + Diphosphate  (cytosol)

8. Acyl-(acyl carrier protein):phosphate acyltransferase (C12:0) (ACPPAT120)
   Dodecanoyl-ACP (n-C12:0ACP) + H+ + Phosphate -> Acyl carrier protein + Dodecanoly-phosphate (n-C12:0)  (cytosol)
   Genes: k141_47_120 or (k141_47_120 and k141_47_124)

9. Acyl-phosphate:glycerol-3-phosphate acyltransferase (C12:0) (APG3PAT120)
   Dodecanoly-phosphate (n-C12:0) + Glycerol 3-phosphate -> 1-dodecanoyl-sn-glycerol 3-phosphate + H+ + Phosphate  (cytosol)
   Genes: k141_47_489

10. 1-tetradecanoyl-sn-glycerol 3-phosphate O-acyltransferase (n-C12:0) (AGPAT120), EC 2.3.1.51
   1-dodecanoyl-sn-glycerol 3-phosphate + Dodecanoyl-ACP (n-C12:0ACP) -> Acyl carrier protein + 1,2-didodecanoyl-sn-glycerol 3-phosphate  (cytosol)
   Genes: k141_47_483

11. CDP-diacylglycerol synthetase (n-C12:0) (DASYN120), EC 2.7.7.41
   CTP + H+ + 1,2-didodecanoyl-sn-glycerol 3-phosphate -> CDP-1,2-didodecanoylglycerol + Diphosphate  (cytosol)
   Genes: k141_47_398 or k141_47_413

12. Phosphatidylglycerol synthase (n-C12:0) (PGSA120), EC 2.7.8.5
   CDP-1,2-didodecanoylglycerol + Glycerol 3-phosphate -> CMP + H+ + Phosphatidylglycerophosphate (didodecanoyl, n-C12:0)  (cytosol)

13. Phosphatidylglycerol phosphate phosphatase (n-C14:0) (PGPP120), EC 3.1.3.27
   H2O + Phosphatidylglycerophosphate (didodecanoyl, n-C12:0) -> Phosphatidylglycerol (didodecanoyl, n-C12:0) + Phosphate  (cytosol)

14. Phosphatidylserine syntase (n-C12:0) (PSSA120), EC 2.7.8.8
   CDP-1,2-didodecanoylglycerol + L-Serine -> CMP + H+ + Phosphatidylserine (didodecanoyl, n-C12:0)  (cytosol)
   Genes: k141_47_499

15. Phosphatidylserine decarboxylase (n-C12:0) (PSD120), EC 4.1.1.65
   H+ + Phosphatidylserine (didodecanoyl, n-C12:0) -> CO2 + Phosphatidylethanolamine (didodecanoyl, n-C12:0)  (cytosol)
   Genes: k141_47_498

16. Acyl-(acyl carrier protein):phosphate acyltransferase (C14:1) (ACPPAT141)
   H+ + Phosphate + Cis-tetradec-7-enoyl-[acyl-carrier protein] (n-C14:1) -> Acyl carrier protein + Tetradecanoyl-phosphate (n-C14:1)  (cytosol)
   Genes: k141_47_120 or (k141_47_120 and k141_47_124)

17. Acyl-phosphate:glycerol-3-phosphate acyltransferase (C14:1) (APG3PAT141)
   Glycerol 3-phosphate + Tetradecanoyl-phosphate (n-C14:1) -> 1-tetradec-7-enoyl-sn-glycerol 3-phosphate + H+ + Phosphate  (cytosol)
   Genes: k141_47_489

18. 1-tetradec-7-enoyl-sn-glycerol 3-phosphate O-acyltransferase (n-C14:1) (AGPAT141), EC 2.3.1.51
   1-tetradec-7-enoyl-sn-glycerol 3-phosphate + Cis-tetradec-7-enoyl-[acyl-carrier protein] (n-C14:1) -> Acyl carrier protein + 1,2-ditetradec-7-enoyl-sn-glycerol 3-phosphate  (cytosol)
   Genes: k141_47_483

19. CDP-diacylglycerol synthetase (n-C14:1) (DASYN141), EC 2.7.7.41
   CTP + H+ + 1,2-ditetradec-7-enoyl-sn-glycerol 3-phosphate -> CDP-1,2-ditetradec-7-enoylglycerol + Diphosphate  (cytosol)
   Genes: k141_47_398

20. Phosphatidylglycerol synthase (n-C14:1) (PGSA141)
   CDP-1,2-ditetradec-7-enoylglycerol + Glycerol 3-phosphate -> CMP + H+ + Phosphatidylglycerophosphate (ditetradec-7-enoyl, n-C14:1)  (cytosol)

21. Phosphatidylglycerol phosphate phosphatase (n-C14:1) (PGPP141)
   H2O + Phosphatidylglycerophosphate (ditetradec-7-enoyl, n-C14:1) -> Phosphatidylglycerol (ditetradec-7-enoyl, n-C14:1) + Phosphate  (cytosol)

22. Phosphatidylserine syntase (n-C14:1) (PSSA141)
   CDP-1,2-ditetradec-7-enoylglycerol + L-Serine -> CMP + H+ + Phosphatidylserine (ditetradec-7-enoyl, n-C14:1)  (cytosol)
   Genes: k141_47_499

23. Phosphatidylserine decarboxylase (n-C14:1) (PSD141)
   H+ + Phosphatidylserine (ditetradec-7-enoyl, n-C14:1) -> CO2 + Phosphatidylethanolamine (ditetradec-7-enoyl, n-C14:1)  (cytosol)
   Genes: k141_47_498

24. Acyl-(acyl carrier protein):phosphate acyltransferase (C16:1) (ACPPAT161)
   H+ + Cis-hexadec-9-enoyl-[acyl-carrier protein] (n-C16:1) + Phosphate -> Acyl carrier protein + Hexadecanoyl-phosphate (n-C16:1)  (cytosol)
   Genes: k141_47_120 or (k141_47_120 and k141_47_124)

25. Acyl-phosphate:glycerol-3-phosphate acyltransferase (C16:1) (APG3PAT161)
   Glycerol 3-phosphate + Hexadecanoyl-phosphate (n-C16:1) -> 1-hexadec-9-enoyl-sn-glycerol 3-phosphate + H+ + Phosphate  (cytosol)
   Genes: k141_47_489

26. 1-hexadec-7-enoyl-sn-glycerol 3-phosphate O-acyltransferase (n-C16:1) (AGPAT161), EC 2.3.1.51
   1-hexadec-9-enoyl-sn-glycerol 3-phosphate + Cis-hexadec-9-enoyl-[acyl-carrier protein] (n-C16:1) -> Acyl carrier protein + 1,2-dihexadec-9-enoyl-sn-glycerol 3-phosphate  (cytosol)
   Genes: k141_47_483

27. CDP-diacylglycerol synthetase (n-C16:1) (DASYN161), EC 2.7.7.41
   CTP + H+ + 1,2-dihexadec-9-enoyl-sn-glycerol 3-phosphate -> CDP-1,2-dihexadec-9-enoylglycerol + Diphosphate  (cytosol)
   Genes: k141_47_398 or k141_47_413

28. Phosphatidylglycerol synthase (n-C16:1) (PGSA161), EC 2.7.8.5
   CDP-1,2-dihexadec-9-enoylglycerol + Glycerol 3-phosphate -> CMP + H+ + Phosphatidylglycerophosphate (dihexadec-9-enoyl, n-C16:1)  (cytosol)

29. Phosphatidylglycerol phosphate phosphatase (n-C16:1) (PGPP161), EC 3.1.3.27
   H2O + Phosphatidylglycerophosphate (dihexadec-9-enoyl, n-C16:1) -> Phosphatidylglycerol (dihexadec-9-enoyl, n-C16:1) + Phosphate  (cytosol)

30. Phosphatidylserine syntase (n-C16:1) (PSSA161), EC 2.7.8.8
   CDP-1,2-dihexadec-9-enoylglycerol + L-Serine -> CMP + H+ + Phosphatidylserine (dihexadec-9-enoyl, n-C16:1)  (cytosol)
   Genes: k141_47_499

31. Phosphatidylserine decarboxylase (n-C16:1) (PSD161), EC 4.1.1.65
   H+ + Phosphatidylserine (dihexadec-9-enoyl, n-C16:1) -> CO2 + Phosphatidylethanolamine (dihexadec-9enoyl, n-C16:1)  (cytosol)
   Genes: k141_47_498

32. Glycerol 3 phosphate dehydrogenase  NAD (G3PD1ir), EC 1.1.1.8, 1.1.1.94
   Dihydroxyacetone phosphate + H+ + NADH <-> Glycerol 3-phosphate + NAD+  (cytosol)
   Genes: k141_28_183

33. Glycerol-3-phosphate acyltransferase (C12:0) (G3PAT120), EC 2.3.1.15
   Dodecanoyl-ACP (n-C12:0ACP) + Glycerol 3-phosphate -> 1-dodecanoyl-sn-glycerol 3-phosphate + Acyl carrier protein  (cytosol)
   Genes: k141_47_120 or k141_47_124

34. Glycerol-3-phosphate acyltransferase (C14:1) (G3PAT141), EC 2.3.1.15
   Glycerol 3-phosphate + Cis-tetradec-7-enoyl-[acyl-carrier protein] (n-C14:1) -> 1-tetradec-7-enoyl-sn-glycerol 3-phosphate + Acyl carrier protein  (cytosol)
   Genes: k141_47_124

35. Glycerol-3-phosphate acyltransferase (C16:1) (G3PAT161), EC 2.3.1.15
   Glycerol 3-phosphate + Cis-hexadec-9-enoyl-[acyl-carrier protein] (n-C16:1) -> 1-hexadec-9-enoyl-sn-glycerol 3-phosphate + Acyl carrier protein  (cytosol)
   Genes: k141_47_120 or k141_47_124

36. Phosphatidylglycerol synthase (n-C16:0) (PGSA160), EC 2.7.8.5
   CDP-1,2-dihexadecanoylglycerol + Glycerol 3-phosphate -> CMP + H+ + Phosphatidylglycerophosphate (dihexadecanoyl, n-C16:0)  (cytosol)

37. Phosphatidylglycerol phosphate phosphatase (n-C16:0) (PGPP160), EC 3.1.3.27
   H2O + Phosphatidylglycerophosphate (dihexadecanoyl, n-C16:0) -> Phosphatidylglycerol (dihexadecanoyl, n-C16:0) + Phosphate  (cytosol)
   Genes: k141_28_51

38. Lysophospholipase L2 (2-acylglycerophosphoethanolamine, n-C12:0) (LPLIPAL2E120)
   2-Acyl-sn-glycero-3-phosphoethanolamine (n-C12:0) + H2O -> Dodecanoate (n-C12:0) + Sn-Glycero-3-phosphoethanolamine + H+  (cytosol)

39. Glycerophosphodiester phosphodiesterase (Glycerophosphoethanolamine) (GPDDA2), EC 3.1.4.2, 3.1.4.46
   Sn-Glycero-3-phosphoethanolamine + H2O -> Ethanolamine + Glycerol 3-phosphate + H+  (cytosol)

40. Lysophospholipase L2 (2-acylglycerophosphoethanolamine, n-C14:1) (LPLIPAL2E141)
   2-Acyl-sn-glycero-3-phosphoethanolamine (n-C14:1) + H2O -> Sn-Glycero-3-phosphoethanolamine + H+ + Tetradecenoate (n-C14:1)  (cytosol)

41. Phosphatidylglycerol phosphate phosphatase (periplasm, n-C14:0) (PGPP120pp), EC 3.1.3.27
   H2O + Phosphatidylglycerophosphate (didodecanoyl, n-C12:0) -> Phosphatidylglycerol (didodecanoyl, n-C12:0) + Phosphate  (periplasm)

42. Cardiolipin synthase (periplasmic, n-C12:0) (CLPNS120pp)
   2 Phosphatidylglycerol (didodecanoyl, n-C12:0) <-> Cardiolipin (tetradodecanoyl, n-C12:0) + Glycerol  (periplasm)

43. Cardiolipin hydrolase (periplasm, n-C12:0) (CLPNH120pp)
   Cardiolipin (tetradodecanoyl, n-C12:0) + H2O -> H+ + 1,2-didodecanoyl-sn-glycerol 3-phosphate + Phosphatidylglycerol (didodecanoyl, n-C12:0)  (periplasm)

44. Phospholipase A2 (phosphatidate, n-C12:0) (periplasm) (PLIPA2A120pp), EC 3.1.1.4
   H2O + 1,2-didodecanoyl-sn-glycerol 3-phosphate -> 1-dodecanoyl-sn-glycerol 3-phosphate + Dodecanoate (n-C12:0) + H+  (periplasm)

45. Lysophospholipase L1 (2-acylglycerophosphotidate, n-C12:0) (periplasm) (LPLIPAL1A120pp), EC 3.1.1.5
   1-dodecanoyl-sn-glycerol 3-phosphate + H2O -> Dodecanoate (n-C12:0) + Glycerol 3-phosphate + H+  (periplasm)

46. Cardiolipin synthase (periplasmic, n-C14:1) (CLPNS141pp)
   2 Phosphatidylglycerol (ditetradec-7-enoyl, n-C14:1) <-> Cardiolipin (tetratetradec-7-enoyl, n-C14:1) + Glycerol  (periplasm)

47. Cardiolipin hydrolase (periplasm, n-C14:1) (CLPNH141pp)
   Cardiolipin (tetratetradec-7-enoyl, n-C14:1) + H2O -> H+ + 1,2-ditetradec-7-enoyl-sn-glycerol 3-phosphate + Phosphatidylglycerol (ditetradec-7-enoyl, n-C14:1)  (periplasm)

48. Phospholipase A2 (phosphatidate, n-C14:1) (periplasm) (PLIPA2A141pp), EC 3.1.1.4
   H2O + 1,2-ditetradec-7-enoyl-sn-glycerol 3-phosphate -> 1-tetradec-7-enoyl-sn-glycerol 3-phosphate + H+ + Tetradecenoate (n-C14:1)  (periplasm)

49. Lysophospholipase L1 (2-acylglycerophosphotidate, n-C14:1) (periplasm) (LPLIPAL1A141pp), EC 3.1.1.5
   1-tetradec-7-enoyl-sn-glycerol 3-phosphate + H2O -> Glycerol 3-phosphate + H+ + Tetradecenoate (n-C14:1)  (periplasm)

50. Cardiolipin synthase (periplasmic, n-C16:1) (CLPNS161pp)
   2 Phosphatidylglycerol (dihexadec-9-enoyl, n-C16:1) <-> Cardiolipin (tetrahexadec-9-enoyl, n-C16:1) + Glycerol  (periplasm)

51. Cardiolipin hydrolase (periplasm, n-C16:1) (CLPNH161pp)
   Cardiolipin (tetrahexadec-9-enoyl, n-C16:1) + H2O -> H+ + 1,2-dihexadec-9-enoyl-sn-glycerol 3-phosphate + Phosphatidylglycerol (dihexadec-9-enoyl, n-C16:1)  (periplasm)

52. Phospholipase A2 (phosphatidate, n-C16:1) (periplasm) (PLIPA2A161pp)
   H2O + 1,2-dihexadec-9-enoyl-sn-glycerol 3-phosphate -> 1-hexadec-9-enoyl-sn-glycerol 3-phosphate + H+ + Hexadecenoate (n-C16:1)  (periplasm)

53. Lysophospholipase L1 (2-acylglycerophosphotidate, n-C16:1) (periplasm) (LPLIPAL1A161pp)
   1-hexadec-9-enoyl-sn-glycerol 3-phosphate + H2O -> Glycerol 3-phosphate + H+ + Hexadecenoate (n-C16:1)  (periplasm)

54. Phosphatidylglycerol phosphate phosphatase (periplasm, n-C14:1) (PGPP141pp)
   H2O + Phosphatidylglycerophosphate (ditetradec-7-enoyl, n-C14:1) -> Phosphatidylglycerol (ditetradec-7-enoyl, n-C14:1) + Phosphate  (periplasm)

55. Phosphatidylglycerol phosphate phosphatase (periplasm, n-C16:0) (PGPP160pp), EC 3.1.3.27
   H2O + Phosphatidylglycerophosphate (dihexadecanoyl, n-C16:0) -> Phosphatidylglycerol (dihexadecanoyl, n-C16:0) + Phosphate  (periplasm)

56. Phospholipase A1 (phosphatidylglycerol, n-C16:0) (periplasm) (PLIPA1G160pp)
   H2O + Phosphatidylglycerol (dihexadecanoyl, n-C16:0) -> 2-Acyl-sn-glycero-3-phosphoglycerol (n-C16:0) + H+ + Hexadecanoate (n-C16:0)  (periplasm)

57. Phosphatidylglycerol phosphate phosphatase (periplasm, n-C16:1) (PGPP161pp), EC 3.1.3.27
   H2O + Phosphatidylglycerophosphate (dihexadec-9-enoyl, n-C16:1) -> Phosphatidylglycerol (dihexadec-9-enoyl, n-C16:1) + Phosphate  (periplasm)

58. Phospholipase A1 (phosphatidylethanolamine, n-C12:0) (periplasm) (PLIPA1E120pp)
   H2O + Phosphatidylethanolamine (didodecanoyl, n-C12:0) -> 2-Acyl-sn-glycero-3-phosphoethanolamine (n-C12:0) + Dodecanoate (n-C12:0) + H+  (periplasm)

59. Phospholipase A1 (phosphatidylethanolamine, n-C14:1) (periplasm) (PLIPA1E141pp)
   H2O + Phosphatidylethanolamine (ditetradec-7-enoyl, n-C14:1) -> 2-Acyl-sn-glycero-3-phosphoethanolamine (n-C14:1) + H+ + Tetradecenoate (n-C14:1)  (periplasm)

60. Phospholipase A1 (phosphatidylethanolamine, n-C18:1) (periplasm) (PLIPA1E181pp)
   H2O + Phosphatidylethanolamine (dioctadec-11-enoyl, n-C18:1) -> 2-Acyl-sn-glycero-3-phosphoethanolamine (n-C18:1) + H+ + Octadecenoate (n-C18:1)  (periplasm)

61. Phospholipase A1 (phosphatidylglycerol, n-C14:0) (periplasm) (PLIPA1G140pp)
   H2O + Phosphatidylglycerol (ditetradecanoyl, n-C14:0) -> 2-Acyl-sn-glycero-3-phosphoglycerol (n-C14:0) + H+ + Tetradecanoate (n-C14:0)  (periplasm)

62. Phospholipase A1 (phosphatidylglycerol, n-C18:0) (periplasm) (PLIPA1G180pp)
   H2O + Phosphatidylglycerol (dioctadecanoyl, n-C18:0) -> 2-Acyl-sn-glycero-3-phosphoglycerol (n-C18:0) + H+ + Octadecanoate (n-C18:0)  (periplasm)

63. Phospholipase A1 (phosphatidylglycerol, n-C18:1) (periplasm) (PLIPA1G181pp)
   H2O + Phosphatidylglycerol (dioctadec-11-enoyl, n-C18:1) -> 2-Acyl-sn-glycero-3-phosphoglycerol (n-C18:1) + H+ + Octadecenoate (n-C18:1)  (periplasm)

64. Phospholipase A2 (phosphatidylethanolamine, n-C16:1) (periplasm) (PLIPA2E161pp)
   H2O + Phosphatidylethanolamine (dihexadec-9enoyl, n-C16:1) -> 1-Acyl-sn-glycero-3-phosphoethanolamine (n-C16:1) + H+ + Hexadecenoate (n-C16:1)  (periplasm)

65. Lysophospholipase L1 (2-acylglycerophosphoethanolamine, n-C16:1) (periplasm) (LPLIPAL1E161pp)
   1-Acyl-sn-glycero-3-phosphoethanolamine (n-C16:1) + H2O -> Sn-Glycero-3-phosphoethanolamine + H+ + Hexadecenoate (n-C16:1)  (periplasm)